Pyrimidine synthesis in Escherichia coli B088
Subsystem of AGORA2 Escherichia coli B088, a genome-scale metabolic model of Escherichia coli B088, version 2.01. It holds 23 reactions and 21 genes.

1. Carbamoyl-Phosphate Synthase (Glutamine-Hydrolysing) (CBPS), EC 6.3.5.5
   2 ATP + L-glutamine + H2O + Bicarbonate => 2 ADP + Carbamoyl phosphate + L-glutamate + 2 H+ + phosphate  (cytosol)
   Genes: 550672.3.4303_4.peg or 550672.3.4304_1.peg

2. aspartate carbamoyltransferase (ASPCT), EC 2.1.3.2
   L-aspartate + Carbamoyl phosphate => N-Carbamoyl-L-aspartate + H+ + phosphate  (cytosol)
   Genes: 550672.3.4596_5.peg

3. Dihydroorotase (DHORTS), EC 3.5.2.3
   (S)-dihydroorotate + H2O <=> N-Carbamoyl-L-aspartate + H+  (cytosol)
   Genes: 550672.3.1341_6.peg

4. CTP Synthase (Glutamine) (CTPS2), EC 6.3.4.2
   ATP + L-glutamine + H2O + UTP => ADP + CTP + L-glutamate + 2 H+ + phosphate  (cytosol)
   Genes: 550672.3.3001_19.peg

5. dihydoorotic acid dehydrogenase (quinone8) (DHORD2), EC 1.3.5.2
   (S)-dihydroorotate + Ubiquinone-8 => Orotate + Ubiquinol-8  (cytosol)
   Genes: 550672.3.1223_12.peg

6. Orotidine-5-phosphate pyrophosphate phosphoribosyltransferase (OROTPT), EC 2.4.2.10
   Orotate + 5-Phospho-alpha-D-ribose 1-diphosphate => Orotidine 5-phosphate + Diphosphate  (cytosol)
   Genes: 550672.3.3709_13.peg

7. Orotidine-5-Phosphate Decarboxylase (OMPDC), EC 4.1.1.23
   H+ + Orotidine 5-phosphate => CO2 + UMP  (cytosol)
   Genes: 550672.3.763_14.peg

8. dihydroorotic acid (menaquinone-8) (DHORD5), EC 1.3.5.2
   (S)-dihydroorotate + Menaquinone 8 => Menaquinol 8 + Orotate  (cytosol)
   Genes: 550672.3.1223_12.peg

9. Uridine Kinase (ATP:Uridine) (URIK1), EC 2.7.1.213, 2.7.1.48
   ATP + Uridine => ADP + H+ + UMP  (cytosol)
   Genes: ECCG_RS12070 or WP_001295424.1 or (WP_000808376.1 or ECCG_RS08610)

10. cytidine kinase (dCTP:Cytidine) (URIK10), EC 2.7.1.48
   Cytidine + dCTP => CMP + dCDP + H+  (cytosol)
   Genes: ECCG_RS12070 or (WP_000808376.1 or ECCG_RS08610)

11. cytidine kinase (dUTP:Cytidine) (URIK11), EC 2.7.1.48
   Cytidine + dUTP => CMP + dUDP + H+  (cytosol)
   Genes: ECCG_RS12070 or (WP_000808376.1 or ECCG_RS08610)

12. cytidine kinase (dATP:Cytidine) (URIK12), EC 2.7.1.48
   Cytidine + dATP => CMP + dADP + H+  (cytosol)
   Genes: ECCG_RS12070 or (ECCG_RS08610 or WP_000808376.1)

13. cytidine kinase (dGTP:Cytidine) (URIK13), EC 2.7.1.48
   Cytidine + dGTP => CMP + dGDP + H+  (cytosol)
   Genes: ECCG_RS12070 or (WP_000808376.1 or ECCG_RS08610)

14. cytidine kinase (dTTP:Cytidine) (URIK14), EC 2.7.1.48
   Cytidine + dTTP => CMP + dTDP + H+  (cytosol)
   Genes: ECCG_RS12070 or (WP_000808376.1 or ECCG_RS08610)

15. uridine kinase (GTP:Uridine) (URIK2), EC 2.7.1.48
   GTP + Uridine => GDP + H+ + UMP  (cytosol)
   Genes: ECCG_RS12070 or WP_001295424.1 or (ECCG_RS08610 or WP_000808376.1)

16. uridine kinase (ITP:Uridine) (URIK3), EC 2.7.1.48
   ITP(3-) + Uridine => H+ + IDP(3-) + UMP  (cytosol)
   Genes: ECCG_RS12070 or WP_001295424.1 or (WP_000808376.1 or ECCG_RS08610)

17. uridine kinase (UTP:Uridine) (URIK4), EC 2.7.1.48
   Uridine + UTP => H+ + UDP + UMP  (cytosol)
   Genes: ECCG_RS12070 or (WP_000808376.1 or ECCG_RS08610)

18. uridine kinase (dCTP:Uridine) (URIK5), EC 2.7.1.48
   dCTP + Uridine => dCDP + H+ + UMP  (cytosol)
   Genes: ECCG_RS12070 or (ECCG_RS08610 or WP_000808376.1)

19. uridine kinase (dUTP:Uridine) (URIK6), EC 2.7.1.48
   dUTP + Uridine => dUDP + H+ + UMP  (cytosol)
   Genes: ECCG_RS12070 or (WP_000808376.1 or ECCG_RS08610)

20. uridine kinase (dATP:Uridine) (URIK7), EC 2.7.1.48
   dATP + Uridine => dADP + H+ + UMP  (cytosol)
   Genes: ECCG_RS12070 or (WP_000808376.1 or ECCG_RS08610)

21. uridine kinase (dGTP:Uridine) (URIK8), EC 2.7.1.48
   dGTP + Uridine => dGDP + H+ + UMP  (cytosol)
   Genes: ECCG_RS12070 or (WP_000808376.1 or ECCG_RS08610)

22. uridine kinase (dTTP:Uridine) (URIK9), EC 2.7.1.48
   dTTP + Uridine => dTDP + H+ + UMP  (cytosol)
   Genes: ECCG_RS12070 or (WP_000808376.1 or ECCG_RS08610)

23. yUMP synthetase (YUMPS), EC 4.2.1.70
   alpha-D-Ribose 5-phosphate + uracil <=> H2O + Pseudouridine 5-phosphate  (cytosol)
   Genes: (ECCG_RS06730 and ECCG_RS10940) or (ECCG_RS16915 and ECCG_RS15930 and ECCG_RS00735 and ECCG_RS11540 and (WP_000846343.1 or ECCG_RS17150) and ECCG_RS09505)